Path2Models BMID000000141126: Valine, leucine and isoleucine biosynthesis
Organism: Propionibacterium freudenreichii subsp. shermanii (strain ATCC 9614 / CIP 103027 / CIRM-BIA1)
24 reactions and 12 genes.
The model assigns no subsystems; reactions are grouped by the KEGG pathway of their KEGG reaction, so a group may be only a fragment of its pathway. Arrows are two-way because the pipeline did not curate directions.

1. R03898, EC 4.2.1.35
   H2O + citraconate(2-) <=> D-erythro-3-methylmalate(2-)  (intracellular)
   Genes: PFREUD_13270 or PFREUD_13280

2. (2R,3S)-3-methylmalate:NAD+ oxidoreductase, EC 1.1.1.85, 1.1.1.n5
   NADH(2-) + CO(2) + 2-oxobutanoate <=> D-erythro-3-methylmalate(2-) + NAD(+)  (intracellular)
   Genes: PFREUD_13360

3. 3-Isopropylmalate:NAD+ oxidoreductase, EC 1.1.1.85
   H(+) + NADH(2-) + (2S)-2-isopropyl-3-oxosuccinate(2-) <=> NAD(+) + (2R,3S)-3-isopropylmalate(2-)  (intracellular)
   Genes: PFREUD_13360

4. 3-Isopropylmalate hydro-lyase, EC 4.2.1.33
   (2R,3S)-3-isopropylmalate(2-) <=> 2-isopropylmaleate(2-) + H2O  (intracellular)
   Genes: PFREUD_13270 or PFREUD_13280

5. 2-Isopropylmalate hydro-lyase, EC 4.2.1.33
   (2S)-2-isopropylmalate(2-) <=> 2-isopropylmaleate(2-) + H2O  (intracellular)
   Genes: PFREUD_13270 or PFREUD_13280

6. L-leucine:NAD+ oxidoreductase (deaminating), EC 1.4.1.9
   H(+) + NADH(2-) + NH4(+) + 4-methyl-2-oxopentanoate <=> L-leucine zwitterion + H2O + NAD(+)  (intracellular)
   Genes: PFREUD_13350

7. L-Leucine:2-oxoglutarate aminotransferase, EC 2.6.1.42, 2.6.1.6, 2.6.1.67
   4-methyl-2-oxopentanoate + L-glutamate <=> L-leucine zwitterion + 2-oxoglutarate  (intracellular)
   Genes: PFREUD_13350

8. L-Valine:2-oxoglutarate aminotransferase, EC 2.6.1.42, 2.6.1.6
   3-methyl-2-oxobutanoate + L-glutamate <=> L-valine zwitterion + 2-oxoglutarate  (intracellular)
   Genes: PFREUD_13350 or PFREUD_14000

9. L-Isoleucine:2-oxoglutarate aminotransferase, EC 2.6.1.42, 2.6.1.67
   2-oxoglutarate + L-isoleucine zwitterion <=> (S)-3-methyl-2-oxovalerate + L-glutamate  (intracellular)
   Genes: PFREUD_13350

10. (R)-2,3-Dihydroxy-3-methylpentanoate hydro-lyase, EC 4.2.1.9
   H2O + (S)-3-methyl-2-oxovalerate <=> (2R,3R)-2,3-dihydroxy-3-methylpentanoate  (intracellular)
   Genes: PFREUD_18990

11. (R)-2,3-Dihydroxy-3-methylpentanoate:NADP+ oxidoreductase (isomerizing), EC 1.1.1.86
   H(+) + (R)-3-hydroxy-3-methyl-2-oxopentanoate + NADPH <=> (2R,3R)-2,3-dihydroxy-3-methylpentanoate + NADP(+)  (intracellular)
   Genes: PFREUD_13390

12. (R)-2,3-Dihydroxy-3-methylbutanoate:NADP+ oxidoreductase (isomerizing), EC 1.1.1.86
   H(+) + 3-hydroxy-3-methyl-2-oxobutanoate + NADPH <=> NADP(+) + 2,3-dihydroxy-3-methylbutanoate  (intracellular)
   Genes: PFREUD_13390

13. 2,3-Dihydroxy-3-methylbutanoate hydro-lyase, EC 4.2.1.9
   2,3-dihydroxy-3-methylbutanoate <=> H2O + 3-methyl-2-oxobutanoate  (intracellular)
   Genes: PFREUD_18990

14. acetyl-CoA:3-methyl-2-oxobutanoate C-acetyltransferase (thioester-hydrolysing, carboxymethyl-forming), EC 2.3.3.13, 4.1.3.12
   H2O + acetyl-CoA(4-) + 3-methyl-2-oxobutanoate <=> H(+) + CoA + (2S)-2-isopropylmalate(2-)  (intracellular)
   Genes: PFREUD_08920 or PFREUD_13340

15. L-Valine:pyruvate aminotransferase, EC 2.6.1.66
   3-methyl-2-oxobutanoate + L-alanine zwitterion <=> L-valine zwitterion + pyruvate  (intracellular)
   Genes: PFREUD_14000 or PFREUD_13350

16. pyruvate:2-oxobutanoate acetaldehydetransferase (decarboxylating), EC 2.2.1.6, 4.1.3.18
   H(+) + 2-oxobutanoate + pyruvate <=> (S)-2-hydroxy-2-ethyl-3-oxobutanoate + CO(2)  (intracellular)
   Genes: PFREUD_13400 or PFREUD_13410

17. (S)-2-Aceto-2-hydroxybutanoate:NADP+ oxidoreductase (isomerizing), EC 1.1.1.86, 5.4.99.3
   (S)-2-hydroxy-2-ethyl-3-oxobutanoate <=> (R)-3-hydroxy-3-methyl-2-oxopentanoate  (intracellular)
   Genes: PFREUD_13390

18. pyruvate:pyruvate acetaldehydetransferase (decarboxylating), EC 2.2.1.6, 4.1.3.18
   H(+) + 2 pyruvate <=> CO(2) + 2-acetyllactate  (intracellular)
   Genes: PFREUD_13400 or PFREUD_13410

19. 2-Acetolactate methylmutase, EC 1.1.1.86, 5.4.99.3
   3-hydroxy-3-methyl-2-oxobutanoate <=> 2-acetyllactate  (intracellular)
   Genes: PFREUD_13390

20. R01652, EC 1.1.1.85
   H(+) + (2S)-2-isopropyl-3-oxosuccinate(2-) <=> CO(2) + 4-methyl-2-oxopentanoate  (intracellular)
   Genes: PFREUD_13360

21. L-Valine:NAD+ oxidoreductase(deaminating), EC 1.4.1.23, 1.4.1.9
   H(+) + NADH(2-) + NH4(+) + 3-methyl-2-oxobutanoate <=> L-valine zwitterion + H2O + NAD(+)  (intracellular)
   Genes: PFREUD_13350 or PFREUD_14000

22. L-Isoleucine:NAD+ oxidoreductase(deaminating), EC 1.4.1.9
   H2O + L-isoleucine zwitterion + NAD(+) <=> H(+) + NADH(2-) + NH4(+) + (S)-3-methyl-2-oxovalerate  (intracellular)
   Genes: PFREUD_13350

23. L-threonine ammonia-lyase (2-oxobutanoate-forming), EC 4.3.1.19
   NH4(+) + 2-oxobutanoate <=> L-threonine zwitterion  (intracellular)
   Genes: PFREUD_03750

24. (R)-2-Methylmalate hydro-lyase, EC 4.2.1.35
   H2O + citraconate(2-) <=> D-citramalate(2-)  (intracellular)
   Genes: PFREUD_13270 or PFREUD_13280